Pentose phosphate pathway in Parabacteroides johnsonii
Subsystem of 387661.0 (lanl/friendlyNets), a genome-scale metabolic model of Parabacteroides johnsonii. It holds 13 reactions and 15 genes.
The model file names no subsystems; reactions are grouped by the subsystem or pathway that their identifiers have in BiGG, VMH, KEGG or MetaCyc, so a group may be only a fragment of its pathway.

- ATP + D-Ribose => ADP + H+ + ribose-5-phosphate in the cytosol. ATP:D-ribose 5-phosphotransferase (EC 2.7.1.15), encoded by UEA91604.1 or UEA90686.1 or UEA89894.1.
- ribose-5-phosphate <=> D-Ribulose5-phosphate in the cytosol. D-ribose-5-phosphate aldose-ketose-isomerase (EC 5.3.1.6), encoded by UEA91566.1 or UEA91148.1.
- D-Ribulose5-phosphate <=> D-Xylulose5-phosphate in the cytosol. D-Ribulose-5-phosphate 3-epimerase (EC 5.1.3.1), encoded by UEA91543.1.
- Sedoheptulose7-phosphate + Glyceraldehyde3-phosphate <=> ribose-5-phosphate + D-Xylulose5-phosphate in the cytosol. Sedoheptulose-7-phosphate:D-glyceraldehyde-3-phosphate glycolaldehyde transferase (EC 2.2.1.1), encoded by UEA91567.1.
- ATP + ribose-5-phosphate <=> AMP + H+ + PRPP in the cytosol. ATP:D-ribose-5-phosphate diphosphotransferase (EC 2.7.6.1), encoded by UEA90795.1.
- ATP + 2-keto-3-deoxygluconate => ADP + H+ + 2-Keto-3-deoxy-6-phosphogluconate in the cytosol. ATP:2-dehydro-3-deoxy-D-gluconate 6-phosphotransferase (EC 2.7.1.178, 2.7.1.45), encoded by UEA89992.1.
- 2-Keto-3-deoxy-6-phosphogluconate <=> Pyruvate + Glyceraldehyde3-phosphate in the cytosol. 2-dehydro-3-deoxy-D-gluconate-6-phosphate D-glyceraldehyde-3-phosphate-lyase (EC 4.1.2.-, 4.1.2.14), encoded by UEA89993.1.
- deoxyribose-5-phosphate <=> Acetaldehyde + Glyceraldehyde3-phosphate in the cytosol. 2-deoxy-D-ribose-5-phosphate acetaldehyde-lyase (D-glyceraldehyde-3-phosphate-forming) (EC 4.1.2.4), encoded by UEA90118.1.
- 6-phospho-D-glucono-1-5-lactone + H2O => H+ + 6-Phospho-D-gluconate in the cytosol. 6-Phospho-D-glucono-1,5-lactone lactonohydrolase (EC 3.1.1.31), encoded by UEA89444.1 or UEA91614.1.
- NADP + 6-Phospho-D-gluconate => NADPH + CO2 + D-Ribulose5-phosphate in the cytosol. 6-Phospho-D-gluconate:NADP+ 2-oxidoreductase (decarboxylating) (EC 1.1.1.351, 1.1.1.44), encoded by UEA91612.1.
- ADP + H+ + deoxyribose-5-phosphate <=> Thyminose + ATP in the cytosol. Deoxyribokinase (EC 2.7.1.15), encoded by UEA91604.1 or UEA90686.1 or UEA89894.1.
- Gluconolactone + H2O => GLCN + H+ in the cytosol. D-Glucono-1,5-lactone lactonohydrolase (EC 3.1.1.17), encoded by UEA90048.1.
- 2-keto-3-deoxygluconate => Pyruvate + D-Glyceraldehyde in the cytosol. 2-dehydro-3-deoxy-D-gluconate D-glyceraldehyde-lyase (pyruvate-forming) (EC 4.1.2.-, 4.1.2.51), no gene assigned.

Genes: UEA89993.1, UEA91566.1, UEA91148.1, UEA91604.1, UEA90686.1, UEA89894.1, UEA89992.1, UEA91543.1, UEA89444.1, UEA91614.1, UEA90118.1, UEA90795.1, UEA91612.1, UEA91567.1, UEA90048.1